One subsystem of agita_genomic (mishakula-group/Dechloromonas_agitata_GSM), a genome-scale metabolic model of an organism or community that the file does not name: 14 reactions and 3 genes.

reaction | equation | compartment | EC | gene rule | PMID
4-hydroxybenzaldehyde:NAD+ oxidoreductase | H2O-c0 + NAD-c0 + p-Hydroxybenzaldehyde-c0 <=> 2 H+-c0 + NADH-c0 + 4-Hydroxybenzoate-c0 | cytosol | 1.2.1.28 | NZ_KI912532_1_1338042_1336603 or NZ_KI912532_1_1972421_1970919 | -
3-hydroxybenzaldehyde:NAD+ oxidoreductase | H2O-c0 + NAD-c0 + 3-Hydroxybenzaldehyde <=> 2 H+-c0 + NADH-c0 + 3-Hydroxybenzoate | cytosol | 1.2.1.28 | NZ_KI912532_1_1338042_1336603 or NZ_KI912532_1_1972421_1970919 | -
methionine aminotransferase | L-Tyrosine-c0 + 4-methylthio 2-oxobutyrate-c0 <=> L-Methionine-c0 + p-hydroxyphenylpyruvate-c0 | cytosol | 2.6.1.1, 2.6.1.57, 2.6.1.5, 2.6.1.27 | NZ_KI912532_1_2686672_2685488 | -
L-tyrosine:2-oxoglutarate aminotransferase | 2-Oxoglutarate-c0 + L-Tyrosine-c0 <=> L-Glutamate-c0 + p-hydroxyphenylpyruvate-c0 | cytosol | 2.6.1.57 | NZ_KI912532_1_2686672_2685488 | -
L-Aspartate:2-oxoglutarate aminotransferase | 2-Oxoglutarate-c0 + L-Aspartate-c0 <=> L-Glutamate-c0 + Oxaloacetate-c0 | cytosol | 2.6.1.1, 2.6.1.57, 2.6.1.27 | NZ_KI912532_1_2686672_2685488 | -
L-Tryptophan:2-oxoglutarate aminotransferase | 2-Oxoglutarate-c0 + L-Tryptophan-c0 <=> L-Glutamate-c0 + Indolepyruvate-c0 | cytosol | 2.6.1.1, 2.6.1.57, 2.6.1.27 | NZ_KI912532_1_2686672_2685488 | -
L-Phenylalanine:2-oxoglutarate aminotransferase | 2-Oxoglutarate-c0 + L-Phenylalanine-c0 <=> L-Glutamate-c0 + Phenylpyruvate-c0 | cytosol | 2.6.1.57 | NZ_KI912532_1_2686672_2685488 | -
L-Cysteine:2-oxoglutarate aminotransferase | 2-Oxoglutarate-c0 + L-Cysteine-c0 <=> L-Glutamate-c0 + Mercaptopyruvate-c0 | cytosol | 2.6.1.1, 2.6.1.57, 2.6.1.27 | NZ_KI912532_1_2686672_2685488 | -
L-cysteate:2-oxoglutarate aminotransferase | 2-Oxoglutarate-c0 + L-Cysteate-c0 <=> L-Glutamate-c0 + 3-Sulfopyruvate-c0 | cytosol | 2.6.1.1, 2.6.1.57, 2.6.1.27 | NZ_KI912532_1_2686672_2685488 | -
3-Sulfino-L-alanine:2-oxoglutarate aminotransferase | 2-Oxoglutarate-c0 + 3-Sulfinoalanine-c0 <=> L-Glutamate-c0 + 3-Sulfinopyruvate | cytosol | 2.6.1.1, 2.6.1.57, 2.6.1.27 | NZ_KI912532_1_2686672_2685488 | -
5-Hydroxy-L-tryptophan:2-oxoglutarate aminotransferase | 2-Oxoglutarate-c0 + 5-Hydroxy-L-tryptophan <=> L-Glutamate-c0 + 5-Hydroxyindolepyruvate | cytosol | 2.6.1.1, 2.6.1.57, 2.6.1.27 | NZ_KI912532_1_2686672_2685488 | -
R07396 | L-Glutamate-c0 + 4-methylthio 2-oxobutyrate-c0 <=> 2-Oxoglutarate-c0 + L-Methionine-c0 | cytosol | 2.6.1.57 | NZ_KI912532_1_2686672_2685488 | -
L-erythro-4-Hydroxyglutamate:2-oxoglutarate aminotransferase | 2-Oxoglutarate-c0 + L-erythro-4-Hydroxyglutamate-c0 <=> L-Glutamate-c0 + (2R)-2-hydroxy-4-oxopentanedioate | cytosol | 2.6.1.1, 2.6.1.57, 2.6.1.27 | NZ_KI912532_1_2686672_2685488 | -
L-arogenate:2-oxoglutarate aminotransferase | Oxaloacetate-c0 + Pretyrosine-c0 <=> L-Aspartate-c0 + Prephenate-c0 | cytosol | 2.6.1.57 | NZ_KI912532_1_2686672_2685488 | -

Genes: NZ_KI912532_1_2686672_2685488, NZ_KI912532_1_1338042_1336603, NZ_KI912532_1_1972421_1970919

Subsystem: 4-hydroxybenzoate biosynthesis I (eukaryotes)